A KEGG organism pathway
Organism: Pseudoalteromonas phenolica (Prokaryotes > Bacteria > other Gammaproteobacteria > Pseudoalteromonas)
Derived from the reference map by orthology, which does not show that the pathway is active here.

[Reaction sequence 1]
Step 1: Acetyl-[acyl-carrier protein] + Malonyl-[acyl-carrier protein] => Acetoacetyl-[acp]. Acetyl-[acyl-carrier protein] + Malonyl-[acyl-carrier protein] <=> Acetoacetyl-[acp] + CO2 + Acyl-carrier protein (R04355, EC 2.3.1.179, 2.3.1.41). Catalysed by 3-oxoacyl-[acyl-carrier-protein] synthase I: PP2015_1281; 3-oxoacyl-[acyl-carrier-protein] synthase II: PP2015_1971, PP2015_3342.
Step 2: Acetoacetyl-[acp] => (3R)-3-Hydroxybutanoyl-[acyl-carrier protein]. (3R)-3-Hydroxybutanoyl-[acyl-carrier protein] + NADP+ <=> Acetoacetyl-[acp] + NADPH + H+ (R04533, EC 1.1.1.100). Catalysed by 3-oxoacyl-[acyl-carrier protein] reductase: PP2015_1683, PP2015_1973, PP2015_3345, PP2015_918.
Step 3: (3R)-3-Hydroxybutanoyl-[acyl-carrier protein] => But-2-enoyl-[acyl-carrier protein]. (3R)-3-Hydroxybutanoyl-[acyl-carrier protein] <=> But-2-enoyl-[acyl-carrier protein] + H2O (R04428, EC 4.2.1.59). Catalysed by 3-hydroxyacyl-[acyl-carrier protein] dehydratase / trans-2-decenoyl-[acyl-carrier protein] isomerase: PP2015_1556; 3-hydroxyacyl-[acyl-carrier-protein] dehydratase: PP2015_2309, PP2015_914, PP2015_921.
Step 4: But-2-enoyl-[acyl-carrier protein] => Butyryl-[acp]. Butyryl-[acp] + NAD+ <=> But-2-enoyl-[acyl-carrier protein] + NADH + H+ (R04429, EC 1.3.1.9). Catalysed by enoyl-[acyl-carrier protein] reductase / trans-2-enoyl-CoA reductase (NAD+): PP2015_2729.
Step 5: Butyryl-[acp] + Malonyl-[acyl-carrier protein] => 3-Oxohexanoyl-[acp]. Butyryl-[acp] + Malonyl-[acyl-carrier protein] <=> 3-Oxohexanoyl-[acp] + CO2 + Acyl-carrier protein (R04952, EC 2.3.1.179, 2.3.1.41). Catalysed by 3-oxoacyl-[acyl-carrier-protein] synthase I: PP2015_1281; 3-oxoacyl-[acyl-carrier-protein] synthase II: PP2015_1971, PP2015_3342.
Step 6: 3-Oxohexanoyl-[acp] => (3R)-3-Hydroxyhexanoyl-[acyl-carrier protein]. (3R)-3-Hydroxyhexanoyl-[acyl-carrier protein] + NADP+ <=> 3-Oxohexanoyl-[acp] + NADPH + H+ (R04953, EC 1.1.1.100). Catalysed by 3-oxoacyl-[acyl-carrier protein] reductase: PP2015_1683, PP2015_1973, PP2015_3345, PP2015_918.
Step 7: (3R)-3-Hydroxyhexanoyl-[acyl-carrier protein] => trans-Hex-2-enoyl-[acp]. (3R)-3-Hydroxyhexanoyl-[acyl-carrier protein] <=> trans-Hex-2-enoyl-[acp] + H2O (R04954, EC 4.2.1.59). Catalysed by 3-hydroxyacyl-[acyl-carrier protein] dehydratase / trans-2-decenoyl-[acyl-carrier protein] isomerase: PP2015_1556; 3-hydroxyacyl-[acyl-carrier-protein] dehydratase: PP2015_2309, PP2015_914, PP2015_921.
Step 8: trans-Hex-2-enoyl-[acp] => Hexanoyl-[acp]. Hexanoyl-[acp] + NAD+ <=> trans-Hex-2-enoyl-[acp] + NADH + H+ (R04955, EC 1.3.1.9). Catalysed by enoyl-[acyl-carrier protein] reductase / trans-2-enoyl-CoA reductase (NAD+): PP2015_2729.
Step 9: Hexanoyl-[acp] + Malonyl-[acyl-carrier protein] => 3-Oxooctanoyl-[acp]. Hexanoyl-[acp] + Malonyl-[acyl-carrier protein] <=> 3-Oxooctanoyl-[acp] + CO2 + Acyl-carrier protein (R04957, EC 2.3.1.179, 2.3.1.41). Catalysed by 3-oxoacyl-[acyl-carrier-protein] synthase I: PP2015_1281; 3-oxoacyl-[acyl-carrier-protein] synthase II: PP2015_1971, PP2015_3342.
Step 10: 3-Oxooctanoyl-[acp] => (3R)-3-Hydroxyoctanoyl-[acyl-carrier protein]. (3R)-3-Hydroxyoctanoyl-[acyl-carrier protein] + NADP+ <=> 3-Oxooctanoyl-[acp] + NADPH + H+ (R04536, EC 1.1.1.100). Catalysed by 3-oxoacyl-[acyl-carrier protein] reductase: PP2015_1683, PP2015_1973, PP2015_3345, PP2015_918.
Step 11: (3R)-3-Hydroxyoctanoyl-[acyl-carrier protein] => trans-Oct-2-enoyl-[acp]. (3R)-3-Hydroxyoctanoyl-[acyl-carrier protein] <=> trans-Oct-2-enoyl-[acp] + H2O (R04537, EC 4.2.1.59). Catalysed by 3-hydroxyacyl-[acyl-carrier protein] dehydratase / trans-2-decenoyl-[acyl-carrier protein] isomerase: PP2015_1556; 3-hydroxyacyl-[acyl-carrier-protein] dehydratase: PP2015_2309, PP2015_914, PP2015_921.
Step 12: trans-Oct-2-enoyl-[acp] => Octanoyl-[acp]. Octanoyl-[acp] + NAD+ <=> trans-Oct-2-enoyl-[acp] + NADH + H+ (R04958, EC 1.3.1.9). Catalysed by enoyl-[acyl-carrier protein] reductase / trans-2-enoyl-CoA reductase (NAD+): PP2015_2729.
Step 13: Octanoyl-[acp] + Malonyl-[acyl-carrier protein] => 3-Oxodecanoyl-[acp]. Octanoyl-[acp] + Malonyl-[acyl-carrier protein] <=> 3-Oxodecanoyl-[acp] + CO2 + Acyl-carrier protein (R04960, EC 2.3.1.179, 2.3.1.41). Catalysed by 3-oxoacyl-[acyl-carrier-protein] synthase I: PP2015_1281; 3-oxoacyl-[acyl-carrier-protein] synthase II: PP2015_1971, PP2015_3342.
Step 14: 3-Oxodecanoyl-[acp] => (3R)-3-Hydroxydecanoyl-[acyl-carrier protein]. (3R)-3-Hydroxydecanoyl-[acyl-carrier protein] + NADP+ <=> 3-Oxodecanoyl-[acp] + NADPH (R04534, EC 1.1.1.100). Catalysed by 3-oxoacyl-[acyl-carrier protein] reductase: PP2015_1683, PP2015_1973, PP2015_3345, PP2015_918.
Step 15: (3R)-3-Hydroxydecanoyl-[acyl-carrier protein] => trans-Dec-2-enoyl-[acp]. (3R)-3-Hydroxydecanoyl-[acyl-carrier protein] <=> trans-Dec-2-enoyl-[acp] + H2O (R04535, EC 4.2.1.59). Catalysed by 3-hydroxyacyl-[acyl-carrier protein] dehydratase / trans-2-decenoyl-[acyl-carrier protein] isomerase: PP2015_1556; 3-hydroxyacyl-[acyl-carrier-protein] dehydratase: PP2015_2309, PP2015_914, PP2015_921.
Step 16: trans-Dec-2-enoyl-[acp] => Decanoyl-[acp]. Decanoyl-[acp] + NAD+ <=> trans-Dec-2-enoyl-[acp] + NADH + H+ (R04961, EC 1.3.1.9). Catalysed by enoyl-[acyl-carrier protein] reductase / trans-2-enoyl-CoA reductase (NAD+): PP2015_2729.
Step 17: Decanoyl-[acp] + Malonyl-[acyl-carrier protein] => 3-Oxododecanoyl-[acp]. Decanoyl-[acp] + Malonyl-[acyl-carrier protein] <=> 3-Oxododecanoyl-[acp] + CO2 + Acyl-carrier protein (R04963, EC 2.3.1.179, 2.3.1.41). Catalysed by 3-oxoacyl-[acyl-carrier-protein] synthase I: PP2015_1281; 3-oxoacyl-[acyl-carrier-protein] synthase II: PP2015_1971, PP2015_3342.
Step 18: 3-Oxododecanoyl-[acp] => (3R)-3-Hydroxydodecanoyl-[acyl-carrier protein]. (3R)-3-Hydroxydodecanoyl-[acyl-carrier protein] + NADP+ <=> 3-Oxododecanoyl-[acp] + NADPH + H+ (R04964, EC 1.1.1.100). Catalysed by 3-oxoacyl-[acyl-carrier protein] reductase: PP2015_1683, PP2015_1973, PP2015_3345, PP2015_918.
Step 19: (3R)-3-Hydroxydodecanoyl-[acyl-carrier protein] => trans-Dodec-2-enoyl-[acp]. (3R)-3-Hydroxydodecanoyl-[acyl-carrier protein] <=> trans-Dodec-2-enoyl-[acp] + H2O (R04965, EC 4.2.1.59). Catalysed by 3-hydroxyacyl-[acyl-carrier protein] dehydratase / trans-2-decenoyl-[acyl-carrier protein] isomerase: PP2015_1556; 3-hydroxyacyl-[acyl-carrier-protein] dehydratase: PP2015_2309, PP2015_914, PP2015_921.
Step 20: trans-Dodec-2-enoyl-[acp] => Dodecanoyl-[acyl-carrier protein]. Dodecanoyl-[acyl-carrier protein] + NAD+ <=> trans-Dodec-2-enoyl-[acp] + NADH + H+ (R04724, EC 1.3.1.9). Catalysed by enoyl-[acyl-carrier protein] reductase / trans-2-enoyl-CoA reductase (NAD+): PP2015_2729.
Step 21: Dodecanoyl-[acyl-carrier protein] + Malonyl-[acyl-carrier protein] => 3-Oxotetradecanoyl-[acp]. Dodecanoyl-[acyl-carrier protein] + Malonyl-[acyl-carrier protein] <=> 3-Oxotetradecanoyl-[acp] + CO2 + Acyl-carrier protein (R04726, EC 2.3.1.179, 2.3.1.41). Catalysed by 3-oxoacyl-[acyl-carrier-protein] synthase I: PP2015_1281; 3-oxoacyl-[acyl-carrier-protein] synthase II: PP2015_1971, PP2015_3342.
Step 22: 3-Oxotetradecanoyl-[acp] => (3R)-3-Hydroxytetradecanoyl-[acyl-carrier protein]. (3R)-3-Hydroxytetradecanoyl-[acyl-carrier protein] + NADP+ <=> 3-Oxotetradecanoyl-[acp] + NADPH + H+ (R04566, EC 1.1.1.100). Catalysed by 3-oxoacyl-[acyl-carrier protein] reductase: PP2015_1683, PP2015_1973, PP2015_3345, PP2015_918.
Step 23: (3R)-3-Hydroxytetradecanoyl-[acyl-carrier protein] => trans-Tetradec-2-enoyl-[acp]. (3R)-3-Hydroxytetradecanoyl-[acyl-carrier protein] <=> trans-Tetradec-2-enoyl-[acp] + H2O (R04568, EC 4.2.1.59). Catalysed by 3-hydroxyacyl-[acyl-carrier protein] dehydratase / trans-2-decenoyl-[acyl-carrier protein] isomerase: PP2015_1556; 3-hydroxyacyl-[acyl-carrier-protein] dehydratase: PP2015_2309, PP2015_914, PP2015_921.
Step 24: trans-Tetradec-2-enoyl-[acp] => Tetradecanoyl-[acp]. Tetradecanoyl-[acp] + NAD+ <=> trans-Tetradec-2-enoyl-[acp] + NADH + H+ (R04966, EC 1.3.1.9). Catalysed by enoyl-[acyl-carrier protein] reductase / trans-2-enoyl-CoA reductase (NAD+): PP2015_2729.
Step 25: Tetradecanoyl-[acp] + Malonyl-[acyl-carrier protein] => 3-Oxohexadecanoyl-[acp]. Tetradecanoyl-[acp] + Malonyl-[acyl-carrier protein] <=> 3-Oxohexadecanoyl-[acp] + CO2 + Acyl-carrier protein (R04968, EC 2.3.1.179, 2.3.1.41). Catalysed by 3-oxoacyl-[acyl-carrier-protein] synthase I: PP2015_1281; 3-oxoacyl-[acyl-carrier-protein] synthase II: PP2015_1971, PP2015_3342.
Step 26: 3-Oxohexadecanoyl-[acp] => (3R)-3-Hydroxypalmitoyl-[acyl-carrier protein]. (3R)-3-Hydroxypalmitoyl-[acyl-carrier protein] + NADP+ <=> 3-Oxohexadecanoyl-[acp] + NADPH + H+ (R04543, EC 1.1.1.100). Catalysed by 3-oxoacyl-[acyl-carrier protein] reductase: PP2015_1683, PP2015_1973, PP2015_3345, PP2015_918.
Step 27: (3R)-3-Hydroxypalmitoyl-[acyl-carrier protein] => trans-Hexadec-2-enoyl-[acp]. (3R)-3-Hydroxypalmitoyl-[acyl-carrier protein] <=> trans-Hexadec-2-enoyl-[acp] + H2O (R04544, EC 4.2.1.59). Catalysed by 3-hydroxyacyl-[acyl-carrier protein] dehydratase / trans-2-decenoyl-[acyl-carrier protein] isomerase: PP2015_1556; 3-hydroxyacyl-[acyl-carrier-protein] dehydratase: PP2015_2309, PP2015_914, PP2015_921.
Step 28: trans-Hexadec-2-enoyl-[acp] => Hexadecanoyl-[acp]. Hexadecanoyl-[acp] + NAD+ <=> trans-Hexadec-2-enoyl-[acp] + NADH + H+ (R04969, EC 1.3.1.9). Catalysed by enoyl-[acyl-carrier protein] reductase / trans-2-enoyl-CoA reductase (NAD+): PP2015_2729.

[Reaction sequence 2 (genes listed for only part of it)]
Step 1: Palmitoyl-CoA => trans-Hexadec-2-enoyl-CoA. Palmitoyl-CoA + FAD <=> trans-Hexadec-2-enoyl-CoA + FADH2 (R01279, EC 1.3.99.-). Catalysed by acyl-CoA dehydrogenase: PP2015_2085, PP2015_4144.
Step 2: trans-Hexadec-2-enoyl-CoA <=> (S)-3-Hydroxyhexadecanoyl-CoA. (S)-3-Hydroxyhexadecanoyl-CoA <=> trans-Hexadec-2-enoyl-CoA + H2O (R04738, EC 4.2.1.17). Catalysed by 3-hydroxyacyl-CoA dehydrogenase / enoyl-CoA hydratase / 3-hydroxybutyryl-CoA epimerase: PP2015_2389; 3-hydroxyacyl-CoA dehydrogenase / enoyl-CoA hydratase / 3-hydroxybutyryl-CoA epimerase / enoyl-CoA isomerase: PP2015_10.
Step 3: (S)-3-Hydroxyhexadecanoyl-CoA <=> 3-Oxopalmitoyl-CoA. (S)-3-Hydroxyhexadecanoyl-CoA + NAD+ <=> 3-Oxopalmitoyl-CoA + NADH + H+ (R04737, EC 1.1.1.35). Catalysed by 3-hydroxyacyl-CoA dehydrogenase / enoyl-CoA hydratase / 3-hydroxybutyryl-CoA epimerase: PP2015_2389; 3-hydroxyacyl-CoA dehydrogenase / enoyl-CoA hydratase / 3-hydroxybutyryl-CoA epimerase / enoyl-CoA isomerase: PP2015_10.
Step 4: 3-Oxopalmitoyl-CoA <=> Tetradecanoyl-CoA + Acetyl-CoA. Tetradecanoyl-CoA + Acetyl-CoA <=> CoA + 3-Oxopalmitoyl-CoA (R03991, EC 2.3.1.16). Catalysed by acetyl-CoA acyltransferase: PP2015_2390, PP2015_9.
Step 5: Tetradecanoyl-CoA => trans-Tetradec-2-enoyl-CoA. Tetradecanoyl-CoA + FAD <=> trans-Tetradec-2-enoyl-CoA + FADH2 (R03990, EC 1.3.99.-). Catalysed by acyl-CoA dehydrogenase: PP2015_2085, PP2015_4144.
Step 6: trans-Tetradec-2-enoyl-CoA <=> (S)-3-Hydroxytetradecanoyl-CoA. (S)-3-Hydroxytetradecanoyl-CoA <=> trans-Tetradec-2-enoyl-CoA + H2O (R04740, EC 4.2.1.17). Catalysed by 3-hydroxyacyl-CoA dehydrogenase / enoyl-CoA hydratase / 3-hydroxybutyryl-CoA epimerase: PP2015_2389; 3-hydroxyacyl-CoA dehydrogenase / enoyl-CoA hydratase / 3-hydroxybutyryl-CoA epimerase / enoyl-CoA isomerase: PP2015_10.
Step 7: (S)-3-Hydroxytetradecanoyl-CoA <=> 3-Oxotetradecanoyl-CoA. (S)-3-Hydroxytetradecanoyl-CoA + NAD+ <=> 3-Oxotetradecanoyl-CoA + NADH (R04739, EC 1.1.1.35). Catalysed by 3-hydroxyacyl-CoA dehydrogenase / enoyl-CoA hydratase / 3-hydroxybutyryl-CoA epimerase: PP2015_2389; 3-hydroxyacyl-CoA dehydrogenase / enoyl-CoA hydratase / 3-hydroxybutyryl-CoA epimerase / enoyl-CoA isomerase: PP2015_10.
Step 8: 3-Oxotetradecanoyl-CoA <=> Lauroyl-CoA + Acetyl-CoA. Lauroyl-CoA + Acetyl-CoA <=> CoA + 3-Oxotetradecanoyl-CoA (R03858, EC 2.3.1.16). Catalysed by acetyl-CoA acyltransferase: PP2015_2390, PP2015_9.
Step 9: Lauroyl-CoA => 2-trans-Dodecenoyl-CoA. Lauroyl-CoA + FAD <=> 2-trans-Dodecenoyl-CoA + FADH2 (R03857, EC 1.3.99.-). Catalysed by acyl-CoA dehydrogenase: PP2015_2085, PP2015_4144.
Step 10: 2-trans-Dodecenoyl-CoA <=> (S)-3-Hydroxydodecanoyl-CoA. (S)-3-Hydroxydodecanoyl-CoA <=> 2-trans-Dodecenoyl-CoA + H2O (R04170, EC 4.2.1.17). Catalysed by 3-hydroxyacyl-CoA dehydrogenase / enoyl-CoA hydratase / 3-hydroxybutyryl-CoA epimerase: PP2015_2389; 3-hydroxyacyl-CoA dehydrogenase / enoyl-CoA hydratase / 3-hydroxybutyryl-CoA epimerase / enoyl-CoA isomerase: PP2015_10.
Step 11: (S)-3-Hydroxydodecanoyl-CoA <=> 3-Oxododecanoyl-CoA. (S)-3-Hydroxydodecanoyl-CoA + NAD+ <=> 3-Oxododecanoyl-CoA + NADH + H+ (R04741, EC 1.1.1.35). Catalysed by 3-hydroxyacyl-CoA dehydrogenase / enoyl-CoA hydratase / 3-hydroxybutyryl-CoA epimerase: PP2015_2389; 3-hydroxyacyl-CoA dehydrogenase / enoyl-CoA hydratase / 3-hydroxybutyryl-CoA epimerase / enoyl-CoA isomerase: PP2015_10.
Step 12: 3-Oxododecanoyl-CoA <=> Decanoyl-CoA + Acetyl-CoA. Decanoyl-CoA + Acetyl-CoA <=> CoA + 3-Oxododecanoyl-CoA (R04742, EC 2.3.1.16). Catalysed by acetyl-CoA acyltransferase: PP2015_2390, PP2015_9.
Step 13: Decanoyl-CoA => trans-Dec-2-enoyl-CoA. Decanoyl-CoA + FAD <=> trans-Dec-2-enoyl-CoA + FADH2 (R04754, EC 1.3.99.-). Catalysed by acyl-CoA dehydrogenase: PP2015_2085, PP2015_4144.
Step 14: trans-Dec-2-enoyl-CoA <=> (S)-Hydroxydecanoyl-CoA. (S)-Hydroxydecanoyl-CoA <=> trans-Dec-2-enoyl-CoA + H2O (R04744, EC 4.2.1.17). Catalysed by 3-hydroxyacyl-CoA dehydrogenase / enoyl-CoA hydratase / 3-hydroxybutyryl-CoA epimerase: PP2015_2389; 3-hydroxyacyl-CoA dehydrogenase / enoyl-CoA hydratase / 3-hydroxybutyryl-CoA epimerase / enoyl-CoA isomerase: PP2015_10.
Step 15: (S)-Hydroxydecanoyl-CoA <=> 3-Oxodecanoyl-CoA. Reaction R04743. No gene is listed for this step.
Step 16: 3-Oxodecanoyl-CoA <=> Octanoyl-CoA + Acetyl-CoA. Octanoyl-CoA + Acetyl-CoA <=> CoA + 3-Oxodecanoyl-CoA (R03778, EC 2.3.1.16). Catalysed by acetyl-CoA acyltransferase: PP2015_2390, PP2015_9.
Step 17: Octanoyl-CoA => trans-Oct-2-enoyl-CoA. Octanoyl-CoA + FAD <=> trans-Oct-2-enoyl-CoA + FADH2 (R03777, EC 1.3.99.-). Catalysed by acyl-CoA dehydrogenase: PP2015_2085, PP2015_4144.
Step 18: trans-Oct-2-enoyl-CoA <=> (S)-3-Hydroxyoctanoyl-CoA. (S)-3-Hydroxyoctanoyl-CoA <=> trans-Oct-2-enoyl-CoA + H2O (R04746, EC 4.2.1.17). Catalysed by 3-hydroxyacyl-CoA dehydrogenase / enoyl-CoA hydratase / 3-hydroxybutyryl-CoA epimerase: PP2015_2389; 3-hydroxyacyl-CoA dehydrogenase / enoyl-CoA hydratase / 3-hydroxybutyryl-CoA epimerase / enoyl-CoA isomerase: PP2015_10.
Step 19: (S)-3-Hydroxyoctanoyl-CoA <=> 3-Oxooctanoyl-CoA. (S)-3-Hydroxyoctanoyl-CoA + NAD+ <=> 3-Oxooctanoyl-CoA + NADH + H+ (R04745, EC 1.1.1.35). Catalysed by 3-hydroxyacyl-CoA dehydrogenase / enoyl-CoA hydratase / 3-hydroxybutyryl-CoA epimerase: PP2015_2389; 3-hydroxyacyl-CoA dehydrogenase / enoyl-CoA hydratase / 3-hydroxybutyryl-CoA epimerase / enoyl-CoA isomerase: PP2015_10.
Step 20: 3-Oxooctanoyl-CoA <=> Hexanoyl-CoA + Acetyl-CoA. Hexanoyl-CoA + Acetyl-CoA <=> CoA + 3-Oxooctanoyl-CoA (R04747, EC 2.3.1.16). Catalysed by acetyl-CoA acyltransferase: PP2015_2390, PP2015_9.
Step 21: Hexanoyl-CoA => trans-Hex-2-enoyl-CoA. Hexanoyl-CoA + FAD <=> trans-Hex-2-enoyl-CoA + FADH2 (R04751, EC 1.3.99.-). Catalysed by acyl-CoA dehydrogenase: PP2015_2085, PP2015_4144.
Step 22: trans-Hex-2-enoyl-CoA <=> (S)-Hydroxyhexanoyl-CoA. (S)-Hydroxyhexanoyl-CoA <=> trans-Hex-2-enoyl-CoA + H2O (R04749, EC 4.2.1.17). Catalysed by 3-hydroxyacyl-CoA dehydrogenase / enoyl-CoA hydratase / 3-hydroxybutyryl-CoA epimerase: PP2015_2389; 3-hydroxyacyl-CoA dehydrogenase / enoyl-CoA hydratase / 3-hydroxybutyryl-CoA epimerase / enoyl-CoA isomerase: PP2015_10.
Step 23: (S)-Hydroxyhexanoyl-CoA <=> 3-Oxohexanoyl-CoA. (S)-Hydroxyhexanoyl-CoA + NAD+ <=> 3-Oxohexanoyl-CoA + NADH + H+ (R04748, EC 1.1.1.35). Catalysed by 3-hydroxyacyl-CoA dehydrogenase / enoyl-CoA hydratase / 3-hydroxybutyryl-CoA epimerase: PP2015_2389; 3-hydroxyacyl-CoA dehydrogenase / enoyl-CoA hydratase / 3-hydroxybutyryl-CoA epimerase / enoyl-CoA isomerase: PP2015_10.
Step 24: 3-Oxohexanoyl-CoA <=> Butanoyl-CoA + Acetyl-CoA. Acetyl-CoA + Butanoyl-CoA <=> CoA + 3-Oxohexanoyl-CoA (R01177, EC 2.3.1.16, 2.3.1.9). Catalysed by acetyl-CoA C-acetyltransferase: PP2015_1689; acetyl-CoA acyltransferase: PP2015_2390, PP2015_9.
Step 25: Butanoyl-CoA <=> Crotonoyl-CoA. Butanoyl-CoA + FAD <=> FADH2 + Crotonoyl-CoA (R01175, EC 1.3.99.-). Catalysed by acyl-CoA dehydrogenase: PP2015_2085, PP2015_4144.
Step 26: Crotonoyl-CoA <=> (S)-3-Hydroxybutanoyl-CoA. (S)-3-Hydroxybutanoyl-CoA <=> Crotonoyl-CoA + H2O (R03026, EC 4.2.1.17). Catalysed by 3-hydroxyacyl-CoA dehydrogenase / enoyl-CoA hydratase / 3-hydroxybutyryl-CoA epimerase: PP2015_2389; 3-hydroxyacyl-CoA dehydrogenase / enoyl-CoA hydratase / 3-hydroxybutyryl-CoA epimerase / enoyl-CoA isomerase: PP2015_10.
Step 27: (S)-3-Hydroxybutanoyl-CoA <=> Acetoacetyl-CoA. (S)-3-Hydroxybutanoyl-CoA + NAD+ <=> Acetoacetyl-CoA + NADH + H+ (R01975, EC 1.1.1.35). Catalysed by 3-hydroxyacyl-CoA dehydrogenase / enoyl-CoA hydratase / 3-hydroxybutyryl-CoA epimerase: PP2015_2389; 3-hydroxyacyl-CoA dehydrogenase / enoyl-CoA hydratase / 3-hydroxybutyryl-CoA epimerase / enoyl-CoA isomerase: PP2015_10.
Step 28: Acetoacetyl-CoA <=> Acetyl-CoA. 2 Acetyl-CoA <=> CoA + Acetoacetyl-CoA (R00238, EC 2.3.1.16, 2.3.1.9). Catalysed by acetyl-CoA C-acetyltransferase: PP2015_1689; acetyl-CoA acyltransferase: PP2015_2390, PP2015_9.

[Reaction sequence 3 (genes listed for only part of it)]
Step 1: Acetyl-CoA => Malonyl-CoA. ATP + Acetyl-CoA + HCO3- <=> ADP + Orthophosphate + Malonyl-CoA (R00742, EC 6.4.1.2). Catalysed by acetyl-CoA carboxylase, biotin carboxylase subunit: PP2015_232; acetyl-CoA carboxylase carboxyl transferase subunit alpha: PP2015_2304; acetyl-CoA carboxylase carboxyl transferase subunit beta: PP2015_2080; acetyl-CoA carboxylase biotin carboxyl carrier protein: PP2015_233.
Step 2: Malonyl-CoA => Malonyl-[acyl-carrier protein]. Malonyl-CoA + Acyl-carrier protein <=> CoA + Malonyl-[acyl-carrier protein] (R01626, EC 2.3.1.39). Catalysed by [acyl-carrier-protein] S-malonyltransferase: PP2015_1974.
Step 3: From the substrate of step 1: Acetyl-CoA => Acetyl-[acyl-carrier protein]. Reaction R01624. No gene is listed for this step.
Step 4: Acetyl-[acyl-carrier protein] + Malonyl-[acyl-carrier protein] => Acetoacetyl-[acp]. Reaction R04355 (PP2015_1281, PP2015_1971, PP2015_3342), as in step 1 of reaction sequence 1.
Alternative to steps 3-4: Acetyl-CoA + Malonyl-[acyl-carrier protein] => Acetoacetyl-[acp]. Acetyl-CoA + Malonyl-[acyl-carrier protein] <=> Acetoacetyl-[acp] + CoA + CO2 (R10707, EC 2.3.1.180). Catalysed by 3-oxoacyl-[acyl-carrier-protein] synthase III: PP2015_4097; acetoacetyl-[acyl-carrier protein] synthase: PP2015_1841.

[Further reactions]
Hexadecanoic acid => Palmitoyl-CoA. ATP + Hexadecanoic acid + CoA <=> AMP + Palmitoyl-CoA + Diphosphate (R01280, EC 6.2.1.3). Catalysed by long-chain-fatty-acid---CoA ligase: PP2015_4200.
Hexadecanoyl-[acp] => 3-Oxostearoyl-[acp]. Hexadecanoyl-[acp] + Malonyl-[acyl-carrier protein] <=> 3-Oxostearoyl-[acp] + Acyl-carrier protein + CO2 (R07762, EC 2.3.1.179, 2.3.1.41). Catalysed by 3-oxoacyl-[acyl-carrier-protein] synthase I: PP2015_1281; 3-oxoacyl-[acyl-carrier-protein] synthase II: PP2015_1971, PP2015_3342.
3-Oxostearoyl-[acp] => (3R)-3-Hydroxyoctadecanoyl-[acyl-carrier protein]. 3-Oxostearoyl-[acp] + NADPH + H+ <=> (3R)-3-Hydroxyoctadecanoyl-[acyl-carrier protein] + NADP+ (R07763, EC 1.1.1.100). Catalysed by 3-oxoacyl-[acyl-carrier protein] reductase: PP2015_1683, PP2015_1973, PP2015_3345, PP2015_918.
(3R)-3-Hydroxyoctadecanoyl-[acyl-carrier protein] => (2E)-Octadecenoyl-[acp]. (3R)-3-Hydroxyoctadecanoyl-[acyl-carrier protein] <=> (2E)-Octadecenoyl-[acp] + H2O (R07764, EC 2.3.1.-, 4.2.1.-). Catalysed by 3-hydroxyacyl-[acyl-carrier-protein] dehydratase: PP2015_2309, PP2015_914, PP2015_921.
Links Stearoyl-CoA and Oleoyl-CoA. Stearoyl-CoA + 2 Ferrocytochrome b5 + Oxygen + 2 H+ <=> Oleoyl-CoA + 2 Ferricytochrome b5 + 2 H2O (R02222, EC 1.14.19.1). Catalysed by stearoyl-CoA desaturase (Delta-9 desaturase): PP2015_88.
Links Stearoyl-CoA and Oleoyl-CoA. Stearoyl-CoA + NADPH + H+ + Oxygen <=> Oleoyl-CoA + NADP+ + 2 H2O (R12048, EC 1.14.19.-). Catalysed by NADPH-dependent stearoyl-CoA 9-desaturase: PP2015_1437; stearoyl-CoA 9-desaturase NADPH oxidoreductase: PP2015_1436.

This pathway is Fatty acid metabolism - Pseudoalteromonas phenolica.
KEGG pathway pphe01212
Class: Pathway map

[Modules complete in this genome]
beta-Oxidation, acyl-CoA synthesis (M00086)
Fatty acid biosynthesis, initiation (M00082)
Fatty acid biosynthesis, elongation (M00083)
beta-Oxidation (M00087)

[Related pathways]
Citrate cycle (TCA cycle)
